One subsystem of AGORA2 Streptococcus agalactiae GB00245, a genome-scale metabolic model of Streptococcus agalactiae GB00245, version 2.01: 473 reactions and 134 genes (part 3 of 3).

311. beta-glucuronidase reaction product export N-Hydroxylated Phenacetin
   N-Hydroxylated Phenacetin [cytosol] => N-Hydroxylated Phenacetin [extracellular space]

312. O2 transport in via diffusion
   O2 [extracellular space] => O2 [cytosol]

313. transport of D-Glucuronate O-Desmethylepigalantamine Glucuronide
   O-Desmethylepigalantamine Glucuronide [extracellular space] => O-Desmethylepigalantamine Glucuronide [cytosol]
   Genes: 1154911.3.1484_58.peg or 1154911.3.1485_58.peg or 1154911.3.1486_58.peg

314. beta-glucuronidase reaction product export O-Desmethylepigalantamine
   O-Desmethylepigalantamine [cytosol] => O-Desmethylepigalantamine [extracellular space]

315. transport of D-Glucuronate O-Desmethylgalantamine Glucuronide
   O-Desmethylgalantamine Glucuronide [extracellular space] => O-Desmethylgalantamine Glucuronide [cytosol]
   Genes: 1154911.3.1484_58.peg or 1154911.3.1485_58.peg or 1154911.3.1486_58.peg

316. beta-glucuronidase reaction product export O-Desmethylgalantamine
   O-Desmethylgalantamine [cytosol] => O-Desmethylgalantamine [extracellular space]

317. transport of D-Glucuronate Etravarine Monohydroxylated Glucuronide (M7)
   Etravarine Monohydroxylated Glucuronide (M7) [extracellular space] => Etravarine Monohydroxylated Glucuronide (M7) [cytosol]
   Genes: 1154911.3.1484_58.peg or 1154911.3.1485_58.peg or 1154911.3.1486_58.peg

318. beta-glucuronidase reaction product export Etravarine Monohydroxylated (M1  M2  M3)
   Etravarine Monohydroxylated (M1, M2, M3) [cytosol] => Etravarine Monohydroxylated (M1, M2, M3) [extracellular space]

319. transport of D-Glucuronate Phenobarbital O-Glucuronide
   Phenobarbital O-Glucuronide [extracellular space] => Phenobarbital O-Glucuronide [cytosol]
   Genes: 1154911.3.1484_58.peg or 1154911.3.1485_58.peg or 1154911.3.1486_58.peg

320. beta-glucuronidase reaction product export P-Hydroxyphenobarbital
   P-Hydroxyphenobarbital [cytosol] => P-Hydroxyphenobarbital [extracellular space]

321. L-phenylalanine reversible transport via proton symport
   H+ [extracellular space] + L-phenylalanine [extracellular space] <=> H+ [cytosol] + L-phenylalanine [cytosol]

322. transport of D-Glucuronate 3-(3-hydroxyphenyl)propionate glucuronide
   3-(3-Hydroxyphenyl)Propionate Glucuronide [extracellular space] => 3-(3-Hydroxyphenyl)Propionate Glucuronide [cytosol]
   Genes: 1154911.3.1484_58.peg or 1154911.3.1485_58.peg or 1154911.3.1486_58.peg

323. beta-glucuronidase reaction product export 3-(3-hydroxyphenyl)propionate
   p-hydroxyphenylpropionic acid [cytosol] => p-hydroxyphenylpropionic acid [extracellular space]

324. transport of D-Glucuronate Phenacetin Glucuronide
   Phenacetin Glucuronide [extracellular space] => Phenacetin Glucuronide [cytosol]
   Genes: 1154911.3.1484_58.peg or 1154911.3.1485_58.peg or 1154911.3.1486_58.peg

325. phosphate transport via ABC system, EC 3.6.3.27
   ATP [cytosol] + H2O [cytosol] + phosphate [extracellular space] => ADP [cytosol] + H+ [cytosol] + 2 phosphate [cytosol]
   Genes: (SAG0320_RS110515 or SAG0320_RS118455) and (SAG0320_RS110520 or SAG0320_RS118450 or SAG0320_RS110525) and (SAG0320_RS110510 or SAG0320_RS118460) and (SAG0320_RS118465 or SAG0320_RS110505)

326. Pantothenate transport via ECF transporter
   ATP [cytosol] + H2O [cytosol] + (R)-Pantothenate [extracellular space] => ADP [cytosol] + H+ [cytosol] + phosphate [cytosol] + (R)-Pantothenate [cytosol]
   Genes: 1154911.3.1849.peg

327. transport of D-Glucuronate Probenecid Acyl Beta-D-Glucuronide
   Probenecid Acyl Beta-D-Glucuronide [extracellular space] => Probenecid Acyl Beta-D-Glucuronide [cytosol]
   Genes: 1154911.3.1484_58.peg or 1154911.3.1485_58.peg or 1154911.3.1486_58.peg

328. beta-glucuronidase reaction product export Probenecid
   Probenecid [cytosol] => Probenecid [extracellular space]

329. transport of D-Glucuronate Prontosil Glucuronide
   Prontosil Glucuronide [extracellular space] => Prontosil Glucuronide [cytosol]
   Genes: 1154911.3.1484_58.peg or 1154911.3.1485_58.peg or 1154911.3.1486_58.peg

330. beta-glucuronidase reaction product export Prontosil
   Prontosil [cytosol] => Prontosil [extracellular space]

331. transport of D-Glucuronate Propranolol Glucuronide
   Propranolol Glucuronide [extracellular space] => Propranolol Glucuronide [cytosol]
   Genes: 1154911.3.1484_58.peg or 1154911.3.1485_58.peg or 1154911.3.1486_58.peg

332. beta-glucuronidase reaction product export Propranolol
   Propranolol [cytosol] => Propranolol [extracellular space]

333. L-proline transport via ABC system
   ATP [cytosol] + H2O [cytosol] + L-proline [extracellular space] => ADP [cytosol] + H+ [cytosol] + phosphate [cytosol] + L-proline [cytosol]
   Genes: SAG0320_RS117700 or SAG0320_RS0109705

334. transport of D-Glucuronate Paroxetine Mii Glucuronide
   Paroxetine Mii Glucuronide [extracellular space] => Paroxetine Mii Glucuronide [cytosol]
   Genes: 1154911.3.1484_58.peg or 1154911.3.1485_58.peg or 1154911.3.1486_58.peg

335. beta-glucuronidase reaction product export Paroxetine Mii
   Paroxetine Mii [cytosol] => Paroxetine Mii [extracellular space]

336. transport of D-Glucuronate Paroxetine Mi Glucuronide
   Paroxetine Mi Glucuronide [extracellular space] => Paroxetine Mi Glucuronide [cytosol]
   Genes: 1154911.3.1484_58.peg or 1154911.3.1485_58.peg or 1154911.3.1486_58.peg

337. beta-glucuronidase reaction product export Paroxetine Mi
   Paroxetine Mi [cytosol] => Paroxetine Mi [extracellular space]

338. Putrescine-ABC transport, EC 3.6.3.31
   ATP [cytosol] + H2O [cytosol] + Putrescine [extracellular space] => ADP [cytosol] + H+ [cytosol] + phosphate [cytosol] + Putrescine [cytosol]
   Genes: SAG0320_RS109960 and unknown genes and SAG0320_RS109950 and SAG0320_RS109945 and SAG0320_RS109955 and unknown gene

339. transport of D-Glucuronate pitavastatin-glucuronide
   pitavastatin-glucuronide [extracellular space] => pitavastatin-glucuronide [cytosol]
   Genes: 1154911.3.1484_58.peg or 1154911.3.1485_58.peg or 1154911.3.1486_58.peg

340. beta-glucuronidase reaction product export pitavastatin
   pitavastatin [cytosol] => pitavastatin [extracellular space]

341. transport of D-Glucuronate pravastatin glucuronide
   pravastatin glucuronide [extracellular space] => pravastatin glucuronide [cytosol]
   Genes: 1154911.3.1484_58.peg or 1154911.3.1485_58.peg or 1154911.3.1486_58.peg

342. beta-glucuronidase reaction product export pravastatin
   pravastatin [cytosol] => pravastatin [extracellular space]

343. Ubiquinone-8 uptake via ABC transporter
   ATP [cytosol] + H2O [cytosol] + Ubiquinone-8 [extracellular space] => ADP [cytosol] + H+ [cytosol] + phosphate [cytosol] + Ubiquinone-8 [cytosol]

344. transport of D-Glucuronate Lactam N-Glucuronide Of R406
   Lactam N-Glucuronide Of R406 [extracellular space] => Lactam N-Glucuronide Of R406 [cytosol]
   Genes: 1154911.3.1484_58.peg or 1154911.3.1485_58.peg or 1154911.3.1486_58.peg

345. beta-glucuronidase reaction product export R406
   R406 [cytosol] => R406 [extracellular space]

346. transport of D-Glucuronate Glucuronide R529
   Glucuronide R529 [extracellular space] => Glucuronide R529 [cytosol]
   Genes: 1154911.3.1484_58.peg or 1154911.3.1485_58.peg or 1154911.3.1486_58.peg

347. beta-glucuronidase reaction product export R529
   R529 [cytosol] => R529 [extracellular space]

348. Transport of regorafenib-glucuronide
   regorafenib-N-ß-glucuronide [extracellular space] => regorafenib-N-ß-glucuronide [cytosol]
   Genes: 1154911.3.1484_58.peg or 1154911.3.1485_58.peg or 1154911.3.1486_58.peg

349. beta-glucuronidase reaction product export regorafenib
   Regorafenib [cytosol] => Regorafenib [extracellular space]

350. transport of D-Glucuronate Repaglinide Acyl-Beta-D-Glucuronide
   Repaglinide Acyl-Beta-D-Glucuronide [extracellular space] => Repaglinide Acyl-Beta-D-Glucuronide [cytosol]
   Genes: 1154911.3.1484_58.peg or 1154911.3.1485_58.peg or 1154911.3.1486_58.peg

351. beta-glucuronidase reaction product export Repaglinide
   Repaglinide [cytosol] => Repaglinide [extracellular space]

352. riboflavin transport in via proton symport reversible
   H+ [extracellular space] + Riboflavin [extracellular space] <=> H+ [cytosol] + Riboflavin [cytosol]
   Genes: SAG0320_RS117240

353. Riboflavin Transport (ATP Dependent)
   ATP [cytosol] + H2O [cytosol] + Riboflavin [extracellular space] => ADP [cytosol] + H+ [cytosol] + phosphate [cytosol] + Riboflavin [cytosol]
   Genes: 1154911.3.392.peg

354. transport of D-Glucuronate SKF 104557 Carbamyl Glucuronide
   SKF 104557 Carbamyl Glucuronide [extracellular space] => SKF 104557 Carbamyl Glucuronide [cytosol]
   Genes: 1154911.3.1484_58.peg or 1154911.3.1485_58.peg or 1154911.3.1486_58.peg

355. beta-glucuronidase reaction product export SKF 104557  (N-Despropyl Ropinirole)
   SKF 104557 (N-Despropyl Ropinirole) [cytosol] => SKF 104557 (N-Despropyl Ropinirole) [extracellular space]

356. transport of D-Glucuronate SKF 96990 Glucuronide
   SKF 96990 Glucuronide [extracellular space] => SKF 96990 Glucuronide [cytosol]
   Genes: 1154911.3.1484_58.peg or 1154911.3.1485_58.peg or 1154911.3.1486_58.peg

357. beta-glucuronidase reaction product export SKF 96990
   SKF 96990 [cytosol] => SKF 96990 [extracellular space]

358. transport of D-Glucuronate SKF 89124 Glucuronide
   SKF 89124 Glucuronide [extracellular space] => SKF 89124 Glucuronide [cytosol]
   Genes: 1154911.3.1484_58.peg or 1154911.3.1485_58.peg or 1154911.3.1486_58.peg

359. beta-glucuronidase reaction product export Hydroxy Ropinirole
   Hydroxy Ropinirole [cytosol] => Hydroxy Ropinirole [extracellular space]

360. transport of D-Glucuronate rosuvastatin-glucuronide
   rosuvastatin-glucuronide [extracellular space] => rosuvastatin-glucuronide [cytosol]
   Genes: 1154911.3.1484_58.peg or 1154911.3.1485_58.peg or 1154911.3.1486_58.peg

361. beta-glucuronidase reaction product export rosuvastatin
   rosuvastatin [cytosol] => rosuvastatin [extracellular space]

362. transport of D-Glucuronate R-6-Hydroxywarfarin Glucuronate
   R-6-Hydroxywarfarin Glucuronate [extracellular space] => R-6-Hydroxywarfarin Glucuronate [cytosol]
   Genes: 1154911.3.1484_58.peg or 1154911.3.1485_58.peg or 1154911.3.1486_58.peg

363. beta-glucuronidase reaction product export R-6-Hydroxywarfarin
   R-6-Hydroxywarfarin [cytosol] => R-6-Hydroxywarfarin [extracellular space]

364. transport of D-Glucuronate R-7-Hydroxy Warfarin Glucuronate
   R-7-Hydroxy Warfarin Glucuronate [extracellular space] => R-7-Hydroxy Warfarin Glucuronate [cytosol]
   Genes: 1154911.3.1484_58.peg or 1154911.3.1485_58.peg or 1154911.3.1486_58.peg

365. beta-glucuronidase reaction product export R-7-Hydroxywarfarin
   R-7-Hydroxywarfarin [cytosol] => R-7-Hydroxywarfarin [extracellular space]

366. transport of D-Glucuronate R-8-Hydroxywarfarin Glucuronate
   R-8-Hydroxywarfarin Glucuronate [extracellular space] => R-8-Hydroxywarfarin Glucuronate [cytosol]
   Genes: 1154911.3.1484_58.peg or 1154911.3.1485_58.peg or 1154911.3.1486_58.peg

367. beta-glucuronidase reaction product export R-8-Hydroxywarfarin
   R-8-Hydroxywarfarin [cytosol] => R-8-Hydroxywarfarin [extracellular space]

368. salicin transport via PEP:Pyr PTS
   Phosphoenolpyruvate [cytosol] + Salicin [extracellular space] => Pyruvate [cytosol] + Salicin 6-phosphate [cytosol]
   Genes: (SAG0320_RS111430 or SAG0320_RS114255) and unknown gene and (SAG0320_RS111430 or SAG0320_RS114255) and (SAG0320_RS111430 or SAG0320_RS114255) and SAG0320_RS111285

369. D sorbitol transport via PEPPyr PTS
   Phosphoenolpyruvate [cytosol] + D-glucitol [extracellular space] => Pyruvate [cytosol] + D-Sorbitol 6-phosphate [cytosol]
   Genes: SAG0320_RS111285 and unknown genes

370. beta-glucuronidase reaction product export Sb-611855 (Intermediate Of M3)
   Sb-611855 (Intermediate Of M3) [cytosol] => Sb-611855 (Intermediate Of M3) [extracellular space]

371. beta-glucuronidase reaction product export Sb_Y (Intermediate Of M4)
   Sb_Y (Intermediate Of M4) [cytosol] => Sb_Y (Intermediate Of M4) [extracellular space]

372. transport of D-Glucuronate SCH 488128
   SCH 488128 [extracellular space] => SCH 488128 [cytosol]
   Genes: 1154911.3.1484_58.peg or 1154911.3.1485_58.peg or 1154911.3.1486_58.peg

373. transport of D-Glucuronate SCH 57871 Glucuronide
   SCH 57871 Glucuronide [extracellular space] => SCH 57871 Glucuronide [cytosol]
   Genes: 1154911.3.1484_58.peg or 1154911.3.1485_58.peg or 1154911.3.1486_58.peg

374. beta-glucuronidase reaction product export SCH 57871
   SCH 57871 [cytosol] => SCH 57871 [extracellular space]

375. L-serine reversible transport via proton symport
   H+ [extracellular space] + L-serine [extracellular space] <=> H+ [cytosol] + L-serine [cytosol]

376. transport of D-Glucuronate Nw 1689 Acyl Glucuronide
   Nw 1689 Acyl Glucuronide [extracellular space] => Nw 1689 Acyl Glucuronide [cytosol]
   Genes: 1154911.3.1484_58.peg or 1154911.3.1485_58.peg or 1154911.3.1486_58.peg

377. beta-glucuronidase reaction product export Nw 1689 (N-Dealkylated Safinamide)
   Nw 1689 (N-Dealkylated Safinamide) [cytosol] => Nw 1689 (N-Dealkylated Safinamide) [extracellular space]

378. transport of D-Glucuronate Sulfathiazole Glucuronide
   Sulfathiazole Glucuronide [extracellular space] => Sulfathiazole Glucuronide [cytosol]
   Genes: 1154911.3.1484_58.peg or 1154911.3.1485_58.peg or 1154911.3.1486_58.peg

379. beta-glucuronidase reaction product export Sulfathiazole
   Sulfathiazole [cytosol] => Sulfathiazole [extracellular space]

380. transport of D-Glucuronate simvastatin-acyl-glucuronide
   simvastatin-acyl-glucuronide [extracellular space] => simvastatin-acyl-glucuronide [cytosol]
   Genes: 1154911.3.1484_58.peg or 1154911.3.1485_58.peg or 1154911.3.1486_58.peg

381. transport of D-Glucuronate 2-Sulfamoylacetylphenol Glucuronide
   2-Sulfamoylacetylphenol Glucuronide [extracellular space] => 2-Sulfamoylacetylphenol Glucuronide [cytosol]
   Genes: 1154911.3.1484_58.peg or 1154911.3.1485_58.peg or 1154911.3.1486_58.peg

382. beta-glucuronidase reaction product export 2-Sulfamoylacetylphenol
   2-Sulfamoylacetylphenol [cytosol] => 2-Sulfamoylacetylphenol [extracellular space]

383. beta-glucuronidase reaction product export simvastatin dihydroxy acid form
   simvastatin dihydroxy acid form [cytosol] => simvastatin dihydroxy acid form [extracellular space]

384. transport of D-Glucuronate SN38 glucuronide
   SN38 glucuronide [extracellular space] => SN38 glucuronide [cytosol]
   Genes: 1154911.3.1484_58.peg or 1154911.3.1485_58.peg or 1154911.3.1486_58.peg

385. beta-glucuronidase reaction product export SN-38 (active metabolite of irinotecan)
   SN-38 [cytosol] => SN-38 [extracellular space]

386. sulfate transport in via proton symport
   H+ [extracellular space] + sulfate [extracellular space] <=> H+ [cytosol] + sulfate [cytosol]

387. spermidine transport via ABC system, EC 3.6.3.31
   ATP [cytosol] + H2O [cytosol] + Spermidine [extracellular space] => ADP [cytosol] + H+ [cytosol] + phosphate [cytosol] + Spermidine [cytosol]
   Genes: unknown gene and SAG0320_RS109950 and unknown genes and SAG0320_RS109960 and SAG0320_RS109955 and SAG0320_RS109945

388. transport of D-Glucuronate Sulfinpyrazone Glucuronide
   Sulfinpyrazone Glucuronide [extracellular space] => Sulfinpyrazone Glucuronide [cytosol]
   Genes: 1154911.3.1484_58.peg or 1154911.3.1485_58.peg or 1154911.3.1486_58.peg

389. transport of D-Glucuronate Sulfinpyrazone Sulfone Glucuronide
   Sulfinpyrazone Sulfone Glucuronide [extracellular space] => Sulfinpyrazone Sulfone Glucuronide [cytosol]
   Genes: 1154911.3.1484_58.peg or 1154911.3.1485_58.peg or 1154911.3.1486_58.peg

390. beta-glucuronidase reaction product export Sulfinpyrazone Sulfone
   Sulfinpyrazone Sulfone [cytosol] => Sulfinpyrazone Sulfone [extracellular space]

391. beta-glucuronidase reaction product export Sulfinpyrazone
   Sulfinpyrazone [cytosol] => Sulfinpyrazone [extracellular space]

392. transport of D-Glucuronate Sitagliptin M3 (Ether Glucuronide Conjugate Of A Hydroxylated Derivative)
   Sitagliptin M3 (Ether Glucuronide Conjugate Of A Hydroxylated Derivative) [extracellular space] => Sitagliptin M3 (Ether Glucuronide Conjugate Of A Hydroxylated Derivative) [cytosol]
   Genes: 1154911.3.1484_58.peg or 1154911.3.1485_58.peg or 1154911.3.1486_58.peg

393. transport of D-Glucuronate Sitagliptin M4 (N-Carbomyl Glucuronide Conjugate)
   Sitagliptin M4 (N-Carbomyl Glucuronide Conjugate) [extracellular space] => Sitagliptin M4 (N-Carbomyl Glucuronide Conjugate) [cytosol]
   Genes: 1154911.3.1484_58.peg or 1154911.3.1485_58.peg or 1154911.3.1486_58.peg

394. beta-glucuronidase reaction product export Sitagliptin
   Sitagliptin [cytosol] => Sitagliptin [extracellular space]

395. Succinate transport via diffusion
   Succinate [cytosol] <=> Succinate [extracellular space]

396. sucrose transport via PEP:Pyr PTS, EC 2.7.1.69
   Phosphoenolpyruvate [cytosol] + Sucrose [extracellular space] => Pyruvate [cytosol] + Sucrose 6-phosphate [cytosol]
   Genes: SAG0320_RS113290 and SAG0320_RS111285 and SAG0320_RS113290 and unknown gene

397. transport of D-Glucuronate S-4-Hydroxywarfarin Glucuronate
   S-4-Hydroxywarfarin Glucuronate [extracellular space] => S-4-Hydroxywarfarin Glucuronate [cytosol]
   Genes: 1154911.3.1484_58.peg or 1154911.3.1485_58.peg or 1154911.3.1486_58.peg

398. beta-glucuronidase reaction product export S-4-Hydroxywarfarin
   S-4-Hydroxywarfarin [cytosol] => S-4-Hydroxywarfarin [extracellular space]

399. transport of D-Glucuronate S-6-Hydroxywarfarin Glucuronate
   S-6-Hydroxywarfarin Glucuronate [extracellular space] => S-6-Hydroxywarfarin Glucuronate [cytosol]
   Genes: 1154911.3.1484_58.peg or 1154911.3.1485_58.peg or 1154911.3.1486_58.peg

400. beta-glucuronidase reaction product export S-6-Hydroxywarfarin
   S-6-Hydroxywarfarin [cytosol] => S-6-Hydroxywarfarin [extracellular space]

401. transport of D-Glucuronate N-(2-Methyl-3-Chlorophenyl)-Anthranilic Acid
   N-(2-Methyl-3-Chlorophenyl)-Anthranilic Acid [extracellular space] => N-(2-Methyl-3-Chlorophenyl)-Anthranilic Acid [cytosol]
   Genes: 1154911.3.1484_58.peg or 1154911.3.1485_58.peg or 1154911.3.1486_58.peg

402. transport of D-Glucuronate Troglitazone Glucuronide
   Troglitazone Glucuronide [extracellular space] => Troglitazone Glucuronide [cytosol]
   Genes: 1154911.3.1484_58.peg or 1154911.3.1485_58.peg or 1154911.3.1486_58.peg

403. beta-glucuronidase reaction product export Troglitazone
   Troglitazone [cytosol] => Troglitazone [extracellular space]

404. thiamine transport via ABC system
   ATP [cytosol] + H2O [cytosol] + Thiamin [extracellular space] => ADP [cytosol] + H+ [cytosol] + phosphate [cytosol] + Thiamin [cytosol]
   Genes: 1154911.3.1606.peg

405. L-threonine reversible transport via proton symport
   H+ [extracellular space] + L-threonine [extracellular space] <=> H+ [cytosol] + L-threonine [cytosol]

406. beta-glucuronidase reaction product export thiomethyl-sulphoxide-conjugate-acetaminophen
   thiomethyl-sulphoxide-conjugate-acetaminophen [cytosol] => thiomethyl-sulphoxide-conjugate-acetaminophen [extracellular space]

407. beta-glucuronidase reaction product export Tolfenamic Acid 1A
   Tolfenamic Acid 1A [cytosol] => Tolfenamic Acid 1A [extracellular space]

408. beta-glucuronidase reaction product export Tolfenamic Acid 1B
   Tolfenamic Acid 1B [cytosol] => Tolfenamic Acid 1B [extracellular space]

409. beta-glucuronidase reaction product export Tolfenamic Acid 1X
   Tolfenamic Acid 1X [cytosol] => Tolfenamic Acid 1X [extracellular space]

410. beta-glucuronidase reaction product export Tolfenamic Acid 2A
   Tolfenamic Acid 2A [cytosol] => Tolfenamic Acid 2A [extracellular space]

411. beta-glucuronidase reaction product export Tolfenamic Acid 2
   Tolfenamic Acid 2 [cytosol] => Tolfenamic Acid 2 [extracellular space]

412. beta-glucuronidase reaction product export Tolfenamic Acid 3
   Tolfenamic Acid 3 [cytosol] => Tolfenamic Acid 3 [extracellular space]

413. beta-glucuronidase reaction product export Tolfenamic Acid 4
   Tolfenamic Acid 4 [cytosol] => Tolfenamic Acid 4 [extracellular space]

414. transport of D-Glucuronate N-(2-Hydroxymethyl-3-Chlorophenyl)-Anthranilic Acid
   N-(2-Hydroxymethyl-3-Chlorophenyl)-Anthranilic Acid [extracellular space] => N-(2-Hydroxymethyl-3-Chlorophenyl)-Anthranilic Acid [cytosol]
   Genes: 1154911.3.1484_58.peg or 1154911.3.1485_58.peg or 1154911.3.1486_58.peg

415. transport of D-Glucuronate N-(2-Hydroxymethyl-3-Chloro-4-Hydroxyphenyl)-Anthranilic Acid
   N-(2-Hydroxymethyl-3-Chloro-4-Hydroxyphenyl)-Anthranilic Acid [extracellular space] => N-(2-Hydroxymethyl-3-Chloro-4-Hydroxyphenyl)-Anthranilic Acid [cytosol]
   Genes: 1154911.3.1484_58.peg or 1154911.3.1485_58.peg or 1154911.3.1486_58.peg

416. transport of D-Glucuronate N-(2-Formyl-3-Chlorophenyl) Anthranilic Acid
   N-(2-Formyl-3-Chlorophenyl) Anthranilic Acid [extracellular space] => N-(2-Formyl-3-Chlorophenyl) Anthranilic Acid [cytosol]
   Genes: 1154911.3.1484_58.peg or 1154911.3.1485_58.peg or 1154911.3.1486_58.peg

417. transport of D-Glucuronate Tolfenamic Acid M4A
   Tolfenamic Acid M4A [extracellular space] => Tolfenamic Acid M4A [cytosol]
   Genes: 1154911.3.1484_58.peg or 1154911.3.1485_58.peg or 1154911.3.1486_58.peg

418. transport of D-Glucuronate N-(2-Methyl-3- Chloro-4-Hydroxyphenyl)-Anthranilic Acid
   N-(2-Methyl-3- Chloro-4-Hydroxyphenyl)-Anthranilic Acid [extracellular space] => N-(2-Methyl-3- Chloro-4-Hydroxyphenyl)-Anthranilic Acid [cytosol]
   Genes: 1154911.3.1484_58.peg or 1154911.3.1485_58.peg or 1154911.3.1486_58.peg

419. transport of D-Glucuronate Tolfenamic Acid M5A
   Tolfenamic Acid M5A [extracellular space] => Tolfenamic Acid M5A [cytosol]
   Genes: 1154911.3.1484_58.peg or 1154911.3.1485_58.peg or 1154911.3.1486_58.peg

420. transport of D-Glucuronate Tolfenamic Acid M5B
   Tolfenamic Acid M5B [extracellular space] => Tolfenamic Acid M5B [cytosol]
   Genes: 1154911.3.1484_58.peg or 1154911.3.1485_58.peg or 1154911.3.1486_58.peg

421. transport of D-Glucuronate N-(2-Carboxy-3-Chlorophenyl)-Anthranilic Acid
   N-(2-Carboxy-3-Chlorophenyl)-Anthranilic Acid [extracellular space] => N-(2-Carboxy-3-Chlorophenyl)-Anthranilic Acid [cytosol]
   Genes: 1154911.3.1484_58.peg or 1154911.3.1485_58.peg or 1154911.3.1486_58.peg

422. transport of D-Glucuronate N-(2-Methyl-3-Chloro-4-Metoxyphenyl)-Anthranilic Acid
   N-(2-Methyl-3-Chloro-4-Metoxyphenyl)-Anthranilic Acid [extracellular space] => N-(2-Methyl-3-Chloro-4-Metoxyphenyl)-Anthranilic Acid [cytosol]
   Genes: 1154911.3.1484_58.peg or 1154911.3.1485_58.peg or 1154911.3.1486_58.peg

423. beta-glucuronidase reaction product export Tolfenamic Acid
   Tolfenamic Acid [cytosol] => Tolfenamic Acid [extracellular space]

424. transport of D-Glucuronate Telmisartan Glucuronide
   Telmisartan Glucuronide [extracellular space] => Telmisartan Glucuronide [cytosol]
   Genes: 1154911.3.1484_58.peg or 1154911.3.1485_58.peg or 1154911.3.1486_58.peg

425. beta-glucuronidase reaction product export Telmisartan
   Telmisartan [cytosol] => Telmisartan [extracellular space]

426. beta-glucuronidase reaction product export thiomethyl-conjugate-acetaminophen
   thiomethyl-conjugate-acetaminophen [cytosol] => thiomethyl-conjugate-acetaminophen [extracellular space]

427. transport of D-Glucuronate Tolcapone N-Acetyl Amino Glucuronide
   Tolcapone N-Acetyl Amino Glucuronide [extracellular space] => Tolcapone N-Acetyl Amino Glucuronide [cytosol]
   Genes: 1154911.3.1484_58.peg or 1154911.3.1485_58.peg or 1154911.3.1486_58.peg

428. beta-glucuronidase reaction product export Tolcapone N-Acetyl Amino Metabolite
   Tolcapone N-Acetyl Amino Metabolite [cytosol] => Tolcapone N-Acetyl Amino Metabolite [extracellular space]

429. transport of D-Glucuronate Tolcapone Amine Glucuronide
   Tolcapone Amine Glucuronide [extracellular space] => Tolcapone Amine Glucuronide [cytosol]
   Genes: 1154911.3.1484_58.peg or 1154911.3.1485_58.peg or 1154911.3.1486_58.peg

430. beta-glucuronidase reaction product export Tolcapone Amine Derivative
   Tolcapone Amine Derivative [cytosol] => Tolcapone Amine Derivative [extracellular space]

431. transport of D-Glucuronate Tolcapone 3-Beta-D-Glucuronide
   Tolcapone 3-Beta-D-Glucuronide [extracellular space] => Tolcapone 3-Beta-D-Glucuronide [cytosol]
   Genes: 1154911.3.1484_58.peg or 1154911.3.1485_58.peg or 1154911.3.1486_58.peg

432. beta-glucuronidase reaction product export Tolcapone?è
   Tolcapone [cytosol] => Tolcapone [extracellular space]

433. beta-glucuronidase reaction product export Tempol Hydroxylamine
   Tempol Hydroxylamine [cytosol] => Tempol Hydroxylamine [extracellular space]

434. transport of D-Glucuronate Tempol 1-O-Glucuronide And 4-O-Glucoside
   Tempol 1-O-Glucuronide And 4-O-Glucoside [extracellular space] => Tempol 1-O-Glucuronide And 4-O-Glucoside [cytosol]
   Genes: 1154911.3.1484_58.peg or 1154911.3.1485_58.peg or 1154911.3.1486_58.peg

435. transport of D-Glucuronate Tempol 4-O-Glucuronide
   Tempol 4-O-Glucuronide [extracellular space] => Tempol 4-O-Glucuronide [cytosol]
   Genes: 1154911.3.1484_58.peg or 1154911.3.1485_58.peg or 1154911.3.1486_58.peg

436. beta-glucuronidase reaction product export Tempol 4-O-Glucoside
   Tempol 4-O-Glucoside [cytosol] => Tempol 4-O-Glucoside [extracellular space]

437. trehalose transport via PEP:Pyr PTS, EC 2.7.1.69
   Phosphoenolpyruvate [cytosol] + Trehalose [extracellular space] => Pyruvate [cytosol] + alpha,alpha-Trehalose 6-phosphate [cytosol]
   Genes: SAG0320_RS114995 and unknown gene and SAG0320_RS114995 and SAG0320_RS111285

438. L-tryptophan reversible transport via proton symport
   H+ [extracellular space] + L-tryptophan [extracellular space] <=> H+ [cytosol] + L-tryptophan [cytosol]

439. transport of D-Glucuronate thiomethyl-sulphoxide-acetaminophen-glucuronide
   thiomethyl-sulphoxide-acetaminophen-glucuronide [extracellular space] => thiomethyl-sulphoxide-acetaminophen-glucuronide [cytosol]
   Genes: 1154911.3.1484_58.peg or 1154911.3.1485_58.peg or 1154911.3.1486_58.peg

440. L-tyrosine reversible transport via proton symport
   H+ [extracellular space] + L-tyrosine [extracellular space] <=> H+ [cytosol] + L-tyrosine [cytosol]

441. uracil transport in via proton symport
   H+ [extracellular space] + uracil [extracellular space] => H+ [cytosol] + uracil [cytosol]
   Genes: SAG0320_RS116410

442. L-valine transport via ABC system
   ATP [cytosol] + H2O [cytosol] + L-valine [extracellular space] => ADP [cytosol] + H+ [cytosol] + phosphate [cytosol] + L-valine [cytosol]
   Genes: 1154911.3.1291_22.peg or 1154911.3.1292_23.peg or 1154911.3.1293_26.peg or 1154911.3.1294_25.peg or 1154911.3.1295_24.peg

443. L-Valine Transport via Diffusion (Extracellular to Cytosol)
   L-valine [extracellular space] <=> L-valine [cytosol]
   Genes: 1154911.3.112_29.peg

444. L valine transport in via proton symport
   H+ [extracellular space] + L-valine [extracellular space] => H+ [cytosol] + L-valine [cytosol]
   Genes: SAG0320_RS113035 or SAG0320_RS112675

445. L-Valine Transport in via Sodium Symport
   Sodium [extracellular space] + L-valine [extracellular space] => Sodium [cytosol] + L-valine [cytosol]
   Genes: 1154911.3.1240_27.peg

446. xanthine transport in via proton symport
   H+ [extracellular space] + Xanthine [extracellular space] => H+ [cytosol] + Xanthine [cytosol]
   Genes: 1154911.3.1865.peg

447. Transport of estriol-16-glucuronide
   16-Glucuronide-estriol [extracellular space] => 16-Glucuronide-estriol [cytosol]
   Genes: 1154911.3.1484_58.peg or 1154911.3.1485_58.peg or 1154911.3.1486_58.peg

448. Major Facilitator(MFS) TCDB:2.A.1.14.6
   Chloride [extracellular space] <=> Chloride [cytosol]
   Genes: SAG0320_RS119020 or SAG0320_RS116590

449. 7-Aminoclonazepam transport, reversible, hypothetical reaction
   7-Aminoclonazepam [extracellular space] <=> 7-Aminoclonazepam [cytosol]

450. 7-Amino Nitrozepam transport, reversible, hypothetical reaction
   7-Amino Nitrozepam [extracellular space] <=> 7-Amino Nitrozepam [cytosol]

451. Clonazepam transport, reversible, hypothetical reaction
   Clonazepam [extracellular space] <=> Clonazepam [cytosol]

452. Transport of 1,4-Dihydroxy-2-naphthoate, hypothetical reaction
   1,4-Dihydroxy-2-naphthoate [extracellular space] <=> 1,4-Dihydroxy-2-naphthoate [cytosol]

453. Nitrosochloramphenicol transport, reversible, hypothetical reaction
   Nitrosochloramphenicol [extracellular space] <=> Nitrosochloramphenicol [cytosol]

454. Nitrazepam transport, reversible, hypothetical reaction
   Nitrazepam, Benzalin, Neozepam [extracellular space] <=> Nitrazepam, Benzalin, Neozepam [cytosol]

455. cadmium transport out via antiport, reversible
   Cadmium [cytosol] + H+ [extracellular space] + potassium [extracellular space] <=> Cadmium [extracellular space] + H+ [cytosol] + potassium [cytosol]
   Genes: SAG0320_RS115815

456. potassium transport via uniport reversible (facilitated diffusion)
   potassium [extracellular space] <=> potassium [cytosol]

457. potassium proton antiporter irreversible
   H+ [extracellular space] + potassium [cytosol] => H+ [cytosol] + potassium [extracellular space]
   Genes: (SAG0320_RS113010 or SAG0320_RS112825) or (SAG0320_RS112820 or SAG0320_RS0109800)

458. Zinc transport out via antiport
   H+ [extracellular space] + potassium [extracellular space] + Zinc [cytosol] <=> H+ [cytosol] + potassium [cytosol] + Zinc [extracellular space]
   Genes: SAG0320_RS115815

459. zinc transport via ABC system, EC 3.6.3.5
   ATP [cytosol] + H2O [cytosol] + Zinc [extracellular space] => ADP [cytosol] + H+ [cytosol] + phosphate [cytosol] + Zinc [cytosol]
   Genes: SAG0320_RS115170 and unknown gene and SAG0320_RS115165

460. beta-glucuronidase reaction product export Chloramphenicol
   Chloramphenicol [cytosol] => Chloramphenicol [extracellular space]

461. Chloramphenicol transport, reversible, hypothetical reaction
   Chloramphenicol [extracellular space] <=> Chloramphenicol [cytosol]

462. Copper transport via ABC system, EC 3.6.3.4
   ATP [cytosol] + Cu2+ [extracellular space] + H2O [cytosol] => ADP [cytosol] + Cu2+ [cytosol] + H+ [cytosol] + phosphate [cytosol]
   Genes: SAG0320_RS114560

463. Copper export via ATPase, EC 3.6.3, 3.6.3.4
   ATP [cytosol] + Cu2+ [cytosol] + H2O [cytosol] => ADP [cytosol] + Cu2+ [extracellular space] + H+ [cytosol] + phosphate [cytosol]
   Genes: SAG0320_RS114560

464. transport of D-Glucuronate Hesperetin 3-O-Glucuronide (Aglycone Of Hesperidin)
   Hesperetin 3-O-Glucuronide (Aglycone Of Hesperidin) [extracellular space] => Hesperetin 3-O-Glucuronide (Aglycone Of Hesperidin) [cytosol]
   Genes: 1154911.3.1484_58.peg or 1154911.3.1485_58.peg or 1154911.3.1486_58.peg

465. beta-glucuronidase reaction product export Hesperetin 3-O-Glucuronide (Aglycone Of Hesperidin)
   Hesperetin 3-O-Glucuronide (Aglycone Of Hesperidin) [cytosol] => Hesperetin 3-O-Glucuronide (Aglycone Of Hesperidin) [extracellular space]

466. transport of D-Glucuronate Hesperetin 7-O-Glucuronide (Aglycone Of Hesperidin)
   Hesperetin 7-O-Glucuronide (Aglycone Of Hesperidin) [extracellular space] => Hesperetin 7-O-Glucuronide (Aglycone Of Hesperidin) [cytosol]
   Genes: 1154911.3.1484_58.peg or 1154911.3.1485_58.peg or 1154911.3.1486_58.peg

467. beta-glucuronidase reaction product export Hesperetin 7-O-Glucuronide (Aglycone Of Hesperidin)
   Hesperetin 7-O-Glucuronide (Aglycone Of Hesperidin) [cytosol] => Hesperetin 7-O-Glucuronide (Aglycone Of Hesperidin) [extracellular space]

468. magnesium transport via ABC system, EC 3.6.3.2
   ATP [cytosol] + H2O [cytosol] + magnesium [extracellular space] => ADP [cytosol] + H+ [cytosol] + magnesium [cytosol] + phosphate [cytosol]

469. magnesium transport in/out via permease (no H+)
   magnesium [cytosol] <=> magnesium [extracellular space]
   Genes: (WP_000812121.1 or QOR44_RS04195) or (SAG0320_RS111035 or SAG0320_RS113390 or SAG0320_RS115745)

470. D-ribose transport out via ABC system
   ATP [cytosol] + H2O [cytosol] + D-ribose [cytosol] => ADP [cytosol] + H+ [cytosol] + phosphate [cytosol] + D-ribose [extracellular space]
   Genes: SAG0320_RS116760 and SAG0320_RS116745 and SAG0320_RS116755 and SAG0320_RS116750

471. D-ribose transport via ABC system, EC 3.6.3.17
   ATP [cytosol] + H2O [cytosol] + D-ribose [extracellular space] => ADP [cytosol] + H+ [cytosol] + phosphate [cytosol] + D-ribose [cytosol]
   Genes: SAG0320_RS116750 and SAG0320_RS116755 and SAG0320_RS116745 and SAG0320_RS116760

472. transport of D-Glucuronate N-(2-Methyl-3-Chloro-5-Hydroxyphenyl)-Anthranilic Acid
   N-(2-Methyl-3-Chloro-5-Hydroxyphenyl)-Anthranilic Acid [extracellular space] => N-(2-Methyl-3-Chloro-5-Hydroxyphenyl)-Anthranilic Acid [cytosol]
   Genes: 1154911.3.1484_58.peg or 1154911.3.1485_58.peg or 1154911.3.1486_58.peg

473. beta-glucuronidase reaction product export N-(2-Methyl-3-Chloro-5-Hydroxyphenyl)-Anthranilic Acid
   N-(2-Methyl-3-Chloro-5-Hydroxyphenyl)-Anthranilic Acid [cytosol] => N-(2-Methyl-3-Chloro-5-Hydroxyphenyl)-Anthranilic Acid [extracellular space]

Subsystem: Transport, extracellular